One subsystem of AAA027M14_SEED_model (joshamilton/Hamilton_acI_2017), a genome-scale metabolic model of an organism or community that the file does not name: 7 reactions and 6 genes.
The model file names no subsystems; reactions are grouped by the subsystem or pathway that their identifiers have in BiGG, VMH, KEGG or MetaCyc, so a group may be only a fragment of its pathway.

1. (3R)-3-Hydroxyoctanoyl-[acyl-carrier-protein]:NADP+ oxidoreductase, EC 2.3.1.86
   (R)-3-Hydroxyoctanoyl-[acyl-carrier protein] + NADP <-> H+ + 3-oxooctanoyl-acp + NADPH  (cytosol_0)
   Genes: AAA027M14_CDS_1561 or AAA027M14_CDS_833 or AAA027M14_CDS_1125 or AAA027M14_CDS_1119 or AAA027M14_CDS_1198 or AAA027M14_CDS_1565

2. (3R)-3-Hydroxytetradecanoyl-[acyl-carrier-protein]:NADP+, EC 2.3.1.86
   HMA + NADP <-> H+ + 3-oxotetradecanoyl-acp + NADPH  (cytosol_0)
   Genes: AAA027M14_CDS_1561 or AAA027M14_CDS_833 or AAA027M14_CDS_1125 or AAA027M14_CDS_1119 or AAA027M14_CDS_1198 or AAA027M14_CDS_1565

3. (3R)-3-Hydroxyhexanoyl-[acyl-carrier-protein]:NADP+ oxidoreductase, EC 2.3.1.86
   NADP + D-3-Hydroxyhexanoyl-[acp] <-> H+ + 3-Oxohexanoyl-[acp] + NADPH  (cytosol_0)
   Genes: AAA027M14_CDS_1561 or AAA027M14_CDS_833 or AAA027M14_CDS_1125 or AAA027M14_CDS_1119 or AAA027M14_CDS_1198 or AAA027M14_CDS_1565

4. (3R)-3-Hydroxydodecanoyl-[acyl-carrier-protein]:NADP+ oxidoreductase, EC 2.3.1.86
   NADP + D-3-Hydroxydodecanoyl-[acp] <-> 3-oxododecanoyl-acp + H+ + NADPH  (cytosol_0)
   Genes: AAA027M14_CDS_1561 or AAA027M14_CDS_833 or AAA027M14_CDS_1125 or AAA027M14_CDS_1119 or AAA027M14_CDS_1198 or AAA027M14_CDS_1565

5. (3R)-3-Hydroxypalmitoyl-[acyl-carrier-protein]:NADP+ oxidoreductase, EC 2.3.1.86
   R-3-hydroxypalmitoyl-acyl-carrierprotein- + NADP <-> 3-oxohexadecanoyl-acp + H+ + NADPH  (cytosol_0)
   Genes: AAA027M14_CDS_1561 or AAA027M14_CDS_833 or AAA027M14_CDS_1125 or AAA027M14_CDS_1119 or AAA027M14_CDS_1198 or AAA027M14_CDS_1565

6. (3R)-3-Hydroxybutanoyl-[acyl-carrier protein]:NADP+ oxidoreductase, EC 2.3.1.86
   NADP + (R)-3-Hydroxybutanoyl-[acyl-carrier protein] <-> H+ + Acetoacetyl-ACP + NADPH  (cytosol_0)
   Genes: AAA027M14_CDS_1561 or AAA027M14_CDS_833 or AAA027M14_CDS_1125 or AAA027M14_CDS_1119 or AAA027M14_CDS_1198 or AAA027M14_CDS_1565

7. (3R)-3-Hydroxydecanoyl-[acyl-carrier-protein]:NADP+ oxidoreductase, EC 2.3.1.86
   (R)-3-Hydroxydecanoyl-[acyl-carrier protein] + NADP <-> H+ + 3-oxodecanoyl-acp + NADPH  (cytosol_0)
   Genes: AAA027M14_CDS_1561 or AAA027M14_CDS_833 or AAA027M14_CDS_1125 or AAA027M14_CDS_1119 or AAA027M14_CDS_1198 or AAA027M14_CDS_1565

Genes: AAA027M14_CDS_1561, AAA027M14_CDS_833, AAA027M14_CDS_1125, AAA027M14_CDS_1119, AAA027M14_CDS_1198, AAA027M14_CDS_1565

Subsystem: Fatty acid biosynthesis